ST32123_grampos_2022gapclosed (jeremymchacon/comets_protocols): Tyrosine metabolism
Organism: an organism or community that the file does not name
7 reactions and 7 genes.
The model file names no subsystems; reactions are grouped by the subsystem or pathway that their identifiers have in BiGG, VMH, KEGG or MetaCyc, so a group may be only a fragment of its pathway.

- 3-(4-Hydroxyphenyl)pyruvate + O2 -> CO2 + Homogentisate in the cytosol. 4 Hydroxyphenylpyruvateoxygen oxidoreductase (EC 1.13.11.27), encoded by ST2782289940.
- O2 + Homogentisate -> H+ + 4 Maleylacetoacetate in the cytosol. Homogentisateoxygen 1 2 oxidoreductase  decyclizing (EC 1.13.11.5), encoded by ST2782288560.
- 4 Maleylacetoacetate -> 4 Fumarylacetoacetate in the cytosol. Maleylacetoacetate isomerase (EC 5.2.1.2), no gene assigned.
- H2O + 4 Fumarylacetoacetate -> Acetoacetate + Fumarate + H+ in the cytosol. Fumarylacetoacetase (EC 3.7.1.2), encoded by ST2782291596.
- 5-Carboxymethyl-2-hydroxymuconate -> 5-Carboxy-2-oxohept-3-enedioate in the cytosol. 5 carboxymethyl 2 hydroxymuconate delta isomerase (EC 5.3.3.10), no gene assigned.
- 2-Hydroxyhepta-2-4-dienedioate <-> 2-Oxohept-3-ene-1,7-dioate in the cytosol. 2-hydroxyhepta-2,4-diene-1,7-dioate isomerase, encoded by G_ST2782289886 or ST2782294950 or ST2782295438.
- H2O + 2-Oxohept-3-ene-1,7-dioate -> 2,4-Dihydroxyhept-2-enedioate in the cytosol. 2-oxo-hept-3-ene-1,7-dioate hydratase (EC 4.2.1.-), encoded by ST2782294830.

Genes: ST2782289940, ST2782291596, ST2782288560, G_ST2782289886, ST2782294950, ST2782295438, ST2782294830